Pathway: DNA replication - Bradyrhizobium sp. C-145
KEGG pathway braz03030
Organism: Bradyrhizobium sp. C-145 (Prokaryotes > Bacteria > Alphaproteobacteria > Bradyrhizobium)
Derived from the reference map by orthology, which does not show that the pathway is active here.
Class: Genetic Information Processing > Replication and repair

A complex network of interacting proteins and enzymes is required for DNA replication. Generally, DNA replication follows a multistep enzymatic pathway. At the DNA replication fork, a DNA helicase (DnaB or MCM complex) precedes the DNA synthetic machinery and unwinds the duplex parental DNA in cooperation with the SSB or RPA. On the leading strand, replication occurs continuously in a 5 to 3 direction, whereas on the lagging strand, DNA replication occurs discontinuously by synthesis and joining of short Okazaki fragments. In prokaryotes, the leading strand replication apparatus consists of a DNA polymerase (pol III core), a sliding clamp (beta), and a clamp loader (gamma delta complex). The DNA primase (DnaG) is needed to form RNA primers. Normally, during replication of the lagging-strand DNA template, an RNA primer is removed either by an RNase H or by the 5 to 3 exonuclease activity of DNA pol I, and the DNA ligase joins the Okazaki fragments. In eukaryotes, three DNA polymerases (alpha, delta, and epsilon) have been identified. DNA primase forms a permanent complex with DNA polymerase alpha. PCNA and RFC function as a clamp and a clamp loader. FEN 1 and RNase H1 remove the RNA from the Okazaki fragments and DNA ligase I joins the DNA.

Genes
- LRP30_37355: 3'-5' exonuclease [K02342; EC 2.7.7.7]
- LRP30_40565: 3'-5' exonuclease [K02342; EC 2.7.7.7]
- LRP30_40695: 3'-5' exonuclease [K02342; EC 2.7.7.7]
- dnaQ (LRP30_44860): DNA polymerase III subunit epsilon [K02342; EC 2.7.7.7]
- LRP30_02890: VRR-NUC domain-containing protein [K02342; EC 2.7.7.7]
- dnaE (LRP30_21960): DNA polymerase III subunit alpha [K02337; EC 2.7.7.7]
- LRP30_02300: DNA polymerase III subunit gamma/tau [K02343; EC 2.7.7.7]
- LRP30_20140: DNA polymerase III subunit delta' [K02341; EC 2.7.7.7]
- holA (LRP30_00040): DNA polymerase III subunit delta [K02340; EC 2.7.7.7]
- LRP30_18035: DNA polymerase III subunit chi [K02339; EC 2.7.7.7]
- dnaN (LRP30_43920): DNA polymerase III subunit beta [K02338; EC 2.7.7.7]
- LRP30_17830: replicative DNA helicase [K02314; EC 5.6.2.3]
- dnaG (LRP30_34075): DNA primase [K02316; EC 2.7.7.101]
- LRP30_20800: single-stranded DNA-binding protein [K03111]
- rnhA (LRP30_03605): ribonuclease HI [K03469; EC 3.1.26.4]
- LRP30_10530: ribonuclease HII [K03470; EC 3.1.26.4]
- polA (LRP30_02220): DNA polymerase I [K02335; EC 2.7.7.7]
- ligA (LRP30_35100): NAD-dependent DNA ligase LigA [K01972; EC 6.5.1.2]
